gallate degradation III (anaerobic) in an organism or community that the file does not name
Subsystem of filtered-Reactions.tbl (DriesClose/Validation-PaRMMoSaHN), a genome-scale metabolic model of an organism or community that the file does not name. It holds 11 reactions and 6 genes.

- (S)-3-Hydroxybutyryl-CoA <-> H2O + Crotonyl-CoA in the cytosol. (S)-3-Hydroxybutanoyl-CoA hydro-lyase (EC 4.2.1.150), no gene assigned. KEGG R03026; MetaNetX MNXR97883.
- (R)-3-Hydroxybutanoyl-CoA <-> H2O + Crotonyl-CoA in the cytosol. (3R)-3-Hydroxybutanoyl-CoA hydro-lyase (EC 4.2.1.150), no gene assigned. KEGG R03027; MetaNetX MNXR107898.
- H+ + H2O + Crotonyl-CoA <-> 3-Hydroxybutanoyl-CoA in the cytosol. rxn03874 (EC 4.2.1.150), no gene assigned. KEGG R05595; MetaNetX MNXR109706.
- 2 NADH + Crotonyl-CoA + 2 Oxidizedferredoxin -> 2 NAD + Butyryl-CoA + 2 Reducedferredoxin in the cytosol. Butyryl-CoA dehydrogenase (Etf complex) (EC 1.3.1.109), encoded by NOEMGP_09925 or NOEMGP_10620 or NOEMGP_10705.
- Acetate + Butyryl-CoA <-> Acetyl-CoA + Butyrate in the cytosol. Butanoyl-CoA:acetate CoA-transferase (EC 2.8.3.1, 2.8.3.8), encoded by NOEMGP_10680. KEGG R01179; MetaNetX MNXR106854.
- Phosphate + Acetyl-CoA <-> CoA + Acetylphosphate in the cytosol. acetyl-CoA:phosphate acetyltransferase (EC 2.3.1.8), encoded by NOEMGP_01585. KEGG R00230; MetaNetX MNXR103319.
- ATP + Acetate <-> ADP + Acetylphosphate in the cytosol. ATP:acetate phosphotransferase (EC 2.7.2.1), encoded by NOEMGP_01590. KEGG R00315; MetaNetX MNXR95269.
- Acetoacetyl-CoA + Acetate <-> Acetyl-CoA + Acetoacetate in the cytosol. Acetoacetyl-CoA:acetate CoA-transferase (EC 2.8.3.1, 2.8.3.8), encoded by NOEMGP_10680. KEGG R01359; MetaNetX MNXR95193.
- H+ + Acetyl-CoA + 3-Hydroxy-5-oxohexanoate <-> Acetate + 3-Hydroxy-5-oxohexanoyl-CoA in the cytosol. 3-hydroxy-5-oxohexanoyl-CoA:acetate CoA-transferase (EC 2.8.3.1, 2.8.3.8), encoded by NOEMGP_10680. KEGG R07832; MetaNetX MNXR111417.
- Acetate + Acyl-CoA -> H+ + Acetyl-CoA + Alkanate in the cytosol. Acyl-CoA:acetate CoA-transferase (EC 2.8.3.1, 2.8.3.8), encoded by NOEMGP_10680. KEGG R00393; MetaNetX MNXR106511.
- Acetyl-CoA + Hexanoate <-> Acetate + Hexanoyl-CoA in the cytosol. Acetyl-CoA:hexanoate-CoA transferase (EC 2.8.3.1, 2.8.3.8), encoded by NOEMGP_10680.